One subsystem of KBase model GCF_000325745.1, a genome-scale metabolic model of Liberibacter crescens BT-1: 13 reactions and 6 genes.
The model file names no subsystems; reactions are grouped by the subsystem or pathway that their identifiers have in BiGG, VMH, KEGG or MetaCyc, so a group may be only a fragment of its pathway.

- 4-Hydroxybenzoate + Solanesyl diphosphate <-> PPi + H+ + Nonaprenyl-4-hydroxybenzoate in the cytosol. solanesyl-diphosphate:4-hydroxybenzoate nonaprenyltransferase (EC 2.5.1.39), encoded by B488_RS03915. KEGG R07273.
- 2-Oxoglutarate + L-Tyrosine <-> L-Glutamate + p-hydroxyphenylpyruvate in the cytosol. L-Tyrosine:2-oxoglutarate aminotransferase (EC 2.6.1.1, 2.6.1.5, 2.6.1.57), encoded by (B488_RS05620 and B488_RS02150) or B488_RS05475. KEGG R00734.
- 4-Hydroxybenzoate + Farnesylfarnesylgeraniol -> PPi + H+ + 3-Octaprenyl-4-hydroxybenzoate in the cytosol. all-trans-octaprenyl-diphosphate:4-hydroxybenzoate 3-octaprenyltransferase (EC 2.5.1.-, 2.5.1.39), encoded by B488_RS03915. KEGG R05615.
- H+ + 3-Octaprenyl-4-hydroxybenzoate -> CO2 + 2-Octaprenylphenol in the cytosol. 3-octaprenyl-4-hydroxybenzoate carboxy-lyase (EC 4.1.1.-), no gene assigned. KEGG R04986.
- NADPH + O2 + H+ + 2-Octaprenylphenol -> H2O + NADP + 2-Octaprenyl-6-hydroxyphenol in the cytosol. rxn03394 (EC 1.14.13.-), encoded by B488_RS05780. KEGG R04987.
- S-Adenosyl-L-methionine + 2-Octaprenyl-6-hydroxyphenol <-> S-Adenosyl-homocysteine + H+ + 2-Octaprenyl-6-methoxyphenol in the cytosol. S-adenosyl-L-methionine:3-(all-trans-octaprenyl)benzene-1,2-diol 2-O-methyltransferase (EC 2.1.1.222), encoded by B488_RS01380. KEGG R04988.
- S-Adenosyl-L-methionine + 2-Octaprenyl-3-methyl-5-hydroxy-6-methoxy-1,4-benzoquinone <-> S-Adenosyl-homocysteine + H+ + Ubiquinone-8 in the cytosol. 3-demethylubiquinone-9 3-o-methyltransferase (EC 2.1.1.64), encoded by B488_RS01380. KEGG R05614.
- S-Adenosyl-L-methionine + 2-Octaprenyl-6-methoxy-1,4-benzoquinone -> S-Adenosyl-homocysteine + H+ + 2-Octaprenyl-3-methyl-6-methoxy-1,4-benzoquinone in the cytosol. rxn03397_c0 (EC 2.1.1.201), no gene assigned. KEGG R04990.
- NADPH + O2 + H+ + 2-Octaprenyl-3-methyl-6-methoxy-1,4-benzoquinone -> H2O + NADP + 2-Octaprenyl-3-methyl-5-hydroxy-6-methoxy-1,4-benzoquinone in the cytosol. 2-Octaprenyl-3-methyl-6-methoxy-1,4-benzoquinone ,NADPH2:oxygen oxidoreductase (EC 1.14.13.-), no gene assigned. KEGG R06146.
- SHCHC -> H2O + Succinylbenzoate in the cytosol. (1R,6R)-6-hydroxy-2-succinylcyclohexa-2,4-diene-1-carboxylate hydrolyase (2-succinylbenzoate-forming) (EC 4.2.1.113), no gene assigned. KEGG R04031.
- ATP + CoA + Succinylbenzoate -> PPi + AMP + H+ + Succinylbenzoyl-CoA in the cytosol. O-Succinylbenzoate:CoA ligase (AMP-forming) (EC 6.2.1.26), no gene assigned. KEGG R04030.
- Succinylbenzoyl-CoA -> CoA + 1-4-Dihydroxy-2-naphthoate in the cytosol. O-Succinylbenzoyl-CoA 1,4-dihydroxy-2-naphthoate-lyase (EC 4.1.3.36), no gene assigned. KEGG R04150.
- Chorismate -> Isochorismate in the cytosol. Chorismate hydroxymutase (EC 5.4.4.2, 5.4.99.6), no gene assigned. KEGG R01717.

Genes: B488_RS01380, B488_RS03915, B488_RS05620, B488_RS02150, B488_RS05475, B488_RS05780

Subsystem: Ubiquinone and other terpenoid-quinone biosynthesis